Lactobacillus rhamnosus strain CNCM-I-3698 (Tjmoutinho/Lactobacillus): Glycine, serine and threonine metabolism
Organism: Lacticaseibacillus rhamnosus
21 reactions and 25 genes.
The model file names no subsystems; reactions are grouped by the subsystem or pathway that their identifiers have in BiGG, VMH, KEGG or MetaCyc, so a group may be only a fragment of its pathway.

- ATP + L-Aspartate ⇌ ADP + 4-Phospho-L-aspartate in the cytosol. ATP:L-aspartate 4-phosphotransferase (EC 2.7.2.4), encoded by 47715__SBML_DOTZSBML_DOT__peg_._119 or 47715__SBML_DOTZSBML_DOT__peg_._2993.
- NADPH + H+ + 4-Phospho-L-aspartate → NADP + Phosphate + L-Aspartate4-semialdehyde in the cytosol. L-Aspartate-4-semialdehyde:NADP+ oxidoreductase (phosphorylating) (EC 1.2.1.11), encoded by 47715__SBML_DOTZSBML_DOT__peg_._2995 or 47715__SBML_DOTZSBML_DOT__peg_._2995.
- NAD + L-Homoserine ⇌ NADH + H+ + L-Aspartate4-semialdehyde in the cytosol. L-Homoserine:NAD+ oxidoreductase (EC 1.1.1.3), encoded by 47715__SBML_DOTZSBML_DOT__peg_._118 or 47715__SBML_DOTZSBML_DOT__peg_._118.
- NADP + L-Homoserine ⇌ NADPH + H+ + L-Aspartate4-semialdehyde in the cytosol. L-Homoserine:NADP+ oxidoreductase (EC 1.1.1.3), encoded by 47715__SBML_DOTZSBML_DOT__peg_._118 or 47715__SBML_DOTZSBML_DOT__peg_._118.
- ATP + Glycerate ⇌ ADP + H+ + 3-Phosphoglycerate in the cytosol. ATP:(R)-glycerate 3-phosphotransferase (EC 2.7.1.31), encoded by 47715__SBML_DOTZSBML_DOT__peg_._1104.
- NAD + 3-Phosphoglycerate ⇌ NADH + H+ + 3-Phosphonooxypyruvate in the cytosol. 3-Phospho-D-glycerate:NAD+ 2-oxidoreductase (EC 1.1.1.95), encoded by 47715__SBML_DOTZSBML_DOT__peg_._1692 or 47715__SBML_DOTZSBML_DOT__peg_._2825 or 47715__SBML_DOTZSBML_DOT__peg_._733.
- NADP + Glycerate ⇌ NADPH + H+ + Hydroxypyruvate in the cytosol. D-Glycerate:NADP+ 2-oxidoreductase (EC 1.1.1.79, 1.1.1.81), encoded by 47715__SBML_DOTZSBML_DOT__peg_._1781 or 47715__SBML_DOTZSBML_DOT__peg_._1781.
- NAD + Glycerate ⇌ NADH + H+ + Hydroxypyruvate in the cytosol. D-Glycerate:NAD+ 2-oxidoreductase (EC 1.1.1.26, 1.1.1.29, 1.1.1.81), encoded by 47715__SBML_DOTZSBML_DOT__peg_._1781 or 47715__SBML_DOTZSBML_DOT__peg_._1781 or 47715__SBML_DOTZSBML_DOT__peg_._1781.
- ATP + L-Homoserine ⇌ ADP + H+ + O-Phospho-L-homoserine in the cytosol. ATP:L-homoserine O-phosphotransferase (EC 2.7.1.39), encoded by 47715__SBML_DOTZSBML_DOT__peg_._116.
- H2O + O-Phospho-L-homoserine → Phosphate + L-Threonine in the cytosol. O-phospho-L-homoserine phosphate-lyase (adding water;L-threonine-forming) (EC 4.2.3.1, 4.2.99.2), encoded by 47715__SBML_DOTZSBML_DOT__peg_._117.
- NADP + Choline ⇌ NADPH + H+ + Betaine aldehyde in the cytosol. rxn12191 (EC 1.1.1.-, 1.1.1.1), encoded by 47715__SBML_DOTZSBML_DOT__peg_._1503 or 47715__SBML_DOTZSBML_DOT__peg_._2423 or 47715__SBML_DOTZSBML_DOT__peg_._2628.
- NAD + Choline ⇌ NADH + H+ + Betaine aldehyde in the cytosol. choline dehydrogenase (EC 1.1.1.1), encoded by 47715__SBML_DOTZSBML_DOT__peg_._1503 or 47715__SBML_DOTZSBML_DOT__peg_._2423 or 47715__SBML_DOTZSBML_DOT__peg_._2628.
- H2O + Cystathionine → NH3 + L-Cysteine + 2-Oxobutyrate in the cytosol. L-cystathionine cysteine-lyase (deaminating; 2-oxobutanoate-forming) (EC 4.4.1.1), encoded by 47715__SBML_DOTZSBML_DOT__peg_._1152 or 47715__SBML_DOTZSBML_DOT__peg_._1890.
- L-Serine + H+ + H2S ⇌ H2O + L-Cysteine in the cytosol. L-serine hydro-lyase (adding hydrogen sulfide, L-cysteine-forming) (EC 4.2.1.22), encoded by 47715__SBML_DOTZSBML_DOT__peg_._1153.
- S-Adenosyl-homocysteine + H+ + Sarcosine → S-Adenosyl-L-methionine + Glycine in the cytosol. S-Adenosyl-L-methionine:glycine N-methyltransferase (EC 2.1.1.156, 2.1.1.162, 2.1.1.20), no gene assigned.
- H2O + Glycine + 5-10-Methylenetetrahydrofolate ⇌ L-Serine + Tetrahydrofolate in the cytosol. 5,10-Methylenetetrahydrofolate:glycine hydroxymethyltransferase (EC 2.1.2.1), encoded by 47715__SBML_DOTZSBML_DOT__peg_._1275.
- L-Serine → NH3 + Pyruvate in the cytosol. L-serine ammonia-lyase (EC 4.2.1.13, 4.3.1.17, 4.3.1.19), encoded by 47715__SBML_DOTZSBML_DOT__peg_._1320 and 47715__SBML_DOTZSBML_DOT__peg_._1321.
- L-Serine + Indoleglycerol phosphate → H2O + L-Tryptophan + Glyceraldehyde3-phosphate in the cytosol. L-serine hydro-lyase [adding 1-C-(indol-3-yl)glycerol 3-phosphate; L-tryptophan and glyceraldehyde-3-phosphate-forming] (EC 4.2.1.20), encoded by 47715__SBML_DOTZSBML_DOT__peg_._2973 and 47715__SBML_DOTZSBML_DOT__peg_._2974.
- Tetrahydrofolate + S-Aminomethyldihydrolipoylprotein → NH3 + 5-10-Methylenetetrahydrofolate + Dihydrolipolprotein in the cytosol. S-aminomethyldihydrolipoylprotein:(6S)-tetrahydrofolate aminomethyltransferase (ammonia-forming) (EC 2.1.2.10), encoded by 47715__SBML_DOTZSBML_DOT__peg_._1294 or 47715__SBML_DOTZSBML_DOT__peg_._1011.
- NAD + Dihydrolipolprotein ⇌ NADH + H+ + Lipoylprotein in the cytosol. dihydrolipoylprotein:NAD+ oxidoreductase (EC 1.8.1.4), encoded by 47715__SBML_DOTZSBML_DOT__peg_._1294 or 47715__SBML_DOTZSBML_DOT__peg_._1294.
- Glycine + L-Arginine ⇌ Ornithine + Glycocyamine in the cytosol. L-Arginine:glycine amidinotransferase (EC 2.1.4.1), encoded by 47715__SBML_DOTZSBML_DOT__peg_._2674.

Genes: 47715__SBML_DOTZSBML_DOT__peg_._1320, 47715__SBML_DOTZSBML_DOT__peg_._1321, 47715__SBML_DOTZSBML_DOT__peg_._1294, 47715__SBML_DOTZSBML_DOT__peg_._119, 47715__SBML_DOTZSBML_DOT__peg_._2993, 47715__SBML_DOTZSBML_DOT__peg_._1104, 47715__SBML_DOTZSBML_DOT__peg_._1275, 47715__SBML_DOTZSBML_DOT__peg_._118, 47715__SBML_DOTZSBML_DOT__peg_._2995, 47715__SBML_DOTZSBML_DOT__peg_._1781, 47715__SBML_DOTZSBML_DOT__peg_._116, 47715__SBML_DOTZSBML_DOT__peg_._2674, 47715__SBML_DOTZSBML_DOT__peg_._1503, 47715__SBML_DOTZSBML_DOT__peg_._2423, 47715__SBML_DOTZSBML_DOT__peg_._2628, 47715__SBML_DOTZSBML_DOT__peg_._117, 47715__SBML_DOTZSBML_DOT__peg_._1153, 47715__SBML_DOTZSBML_DOT__peg_._1692, 47715__SBML_DOTZSBML_DOT__peg_._2825, 47715__SBML_DOTZSBML_DOT__peg_._733, 47715__SBML_DOTZSBML_DOT__peg_._1011, 47715__SBML_DOTZSBML_DOT__peg_._1152, 47715__SBML_DOTZSBML_DOT__peg_._1890, 47715__SBML_DOTZSBML_DOT__peg_._2973, 47715__SBML_DOTZSBML_DOT__peg_._2974